Pathway: Metabolic pathways - Lolium rigidum (rigid ryegrass) (part 6 of 11)
KEGG pathway lrd01100
Organism: Lolium rigidum (rigid ryegrass) (Eukaryotes > Plants > Monocots > Grass family)
Genes are placed on KEGG's reference pathway by orthology. The organism may not use every step.

[Betaine degradation, bacteria, betaine => pyruvate (module M00975, partly present)]
Step 5: L-Serine <=> Pyruvate. L-Serine <=> Pyruvate + Ammonia (R00220, EC 4.3.1.19). Catalysed by threonine dehydratase: 124704077.

[Melatonin biosynthesis, plants, tryptophan => serotonin => melatonin (module M00936, partly present)]
Step 1: L-Tryptophan <=> Tryptamine. L-Tryptophan <=> Tryptamine + CO2 (R00685, EC 4.1.1.105, 4.1.1.28). Catalysed by aromatic-L-amino-acid/L-tryptophan decarboxylase: 124654969, 124654976, 124654986, 124654996, 124658894, 124677694, 124678760, 124680876, 124683164, 124686961, 124689943.
Step 2: Tryptamine <=> Serotonin. Reaction R12659. No gene is listed for this step.
Step 3: Serotonin <=> N-Acetylserotonin. Acetyl-CoA + Serotonin <=> CoA + N-Acetylserotonin (R02911, EC 2.3.1.87). Catalysed by aralkylamine N-acetyltransferase: 124707688.
Step 4: N-Acetylserotonin <=> Melatonin. S-Adenosyl-L-methionine + N-Acetylserotonin <=> S-Adenosyl-L-homocysteine + Melatonin (R03130, EC 2.1.1.4). Catalysed by caffeic acid 3-O-methyltransferase / acetylserotonin O-methyltransferase / flavone 3'-O-methyltransferase: 124687367; acetylserotonin O-methyltransferase, plant: 124671022, 124681930.

[Serine biosynthesis, glycerate-3P => serine (module M00020, partly present)]
Step 1: 3-Phospho-D-glycerate <=> 3-Phosphonooxypyruvate. Reaction R01513. No gene is listed for this step.
Step 2: 3-Phosphonooxypyruvate <=> O-Phospho-L-serine. O-Phospho-L-serine + 2-Oxoglutarate <=> 3-Phosphonooxypyruvate + L-Glutamate (R04173, EC 2.6.1.52). Catalysed by phosphoserine aminotransferase: 124701473.
Step 3: O-Phospho-L-serine <=> L-Serine. O-Phospho-L-serine + H2O <=> L-Serine + Orthophosphate (R00582, EC 3.1.3.3). Catalysed by phosphoserine phosphatase: 124652735, 124653442, 124688932, 124698814, 124698830.

[Methionine degradation (module M00035, partly present)]
Step 1: L-Methionine <=> S-Adenosyl-L-methionine. Reaction R00177. No gene is listed for this step.
Step 2: S-Adenosyl-L-methionine <=> S-Adenosyl-L-homocysteine. S-Adenosyl-L-methionine + DNA cytosine <=> S-Adenosyl-L-homocysteine + 5-Methylcytosine in DNA (R04858, EC 2.1.1.37). Catalysed by DNA (cytosine-5)-methyltransferase 1: 124646603, 124646948, 124647621, 124649498, 124651502, 124662390, 124662462, 124662498, 124663125, 124663942, 124664348, 124664356, 124664400, 124665176, 124665224, 124665234, 124674179, 124695095, 124697696, 124702131, 124702293, 124704155, 124704236, 124708159, 124708169, 124708179, 124708201, 124708506, 124708546; DNA (cytosine-5)-methyltransferase 3: 124708897.
Step 3: S-Adenosyl-L-homocysteine <=> L-Homocysteine. S-Adenosyl-L-homocysteine + H2O <=> Adenosine + L-Homocysteine (R00192, EC 3.13.2.1). Catalysed by adenosylhomocysteinase: 124691505, 124691506, 124691559, 124691560.
Step 4: L-Serine + L-Homocysteine <=> L-Cystathionine. Reaction R01290. No gene is listed for this step.

[Galactose degradation, Leloir pathway, galactose => alpha-D-glucose-1P (module M00632, partly present)]
Step 1: D-Galactose <=> alpha-D-Galactose (R10619, EC 5.1.3.3). Catalysed by aldose 1-epimerase: 124677823, 124678697, 124678769, 124680267, 124695677, 124695699, 124698696, 124705941.
Step 2: alpha-D-Galactose <=> alpha-D-Galactose 1-phosphate. Reaction R01092. No gene is listed for this step.
Step 3: alpha-D-Galactose 1-phosphate + UDP-glucose <=> UDP-alpha-D-galactose + D-Glucose 1-phosphate. Reaction R00955. No gene is listed for this step.
Step 4: UDP-alpha-D-galactose <=> UDP-glucose. UDP-glucose <=> UDP-alpha-D-galactose (R00291, EC 5.1.3.2). Catalysed by UDP-glucose 4-epimerase: 124654803.

[GPI-anchor remodeling (module M00983, partly present)]
Step 1: C22970 <=> C22971. C22970 + H2O <=> C22971 + Hexadecanoic acid (R13398, EC 3.-.-.-). Catalysed by GPI inositol-deacylase: 124655389.
Step 2: C22971 <=> C22963. Reaction R13399. No gene is listed for this step.
Step 3: C22963 <=> C22964. C22963 + H2O <=> C22964 + Unsaturated fatty acid (R13394, EC 3.1.1.-). Catalysed by post-GPI attachment to proteins factor 3: 124695376, 124701250.
Step 4: C22964 <=> C22965. Reaction R13396. No gene is listed for this step.

[Xanthophyll cycle (module M01046, partly present)]
Step 1: Violaxanthin <=> Antheraxanthin. Violaxanthin + Ascorbate <=> Antheraxanthin + Dehydroascorbate + H2O (R07178, EC 1.23.5.1). Catalysed by violaxanthin de-epoxidase: 124670653.
Step 2: Antheraxanthin <=> Zeaxanthin. Antheraxanthin + Ascorbate <=> Zeaxanthin + Dehydroascorbate + H2O (R07179, EC 1.23.5.1). Catalysed by violaxanthin de-epoxidase: 124670653.
Step 3: Zeaxanthin <=> Antheraxanthin. Reaction R06946. No gene is listed for this step.
Step 4: Antheraxanthin <=> Violaxanthin. Reaction R06947. No gene is listed for this step.

[Further reactions]
trans-Hex-2-enoyl-CoA <=> Hexanoyl-CoA. trans-Hex-2-enoyl-CoA + NADPH + H+ <=> Hexanoyl-CoA + NADP+ (R06985, EC 1.3.1.38). Catalysed by mitochondrial enoyl-[acyl-carrier protein] reductase / trans-2-enoyl-CoA reductase: 124653129, 124653287, 124656488, 124657595.
trans-Oct-2-enoyl-CoA <=> Octanoyl-CoA. Octanoyl-CoA + NADP+ <=> trans-Oct-2-enoyl-CoA + NADPH + H+ (R03776, EC 1.3.1.38). Catalysed by mitochondrial enoyl-[acyl-carrier protein] reductase / trans-2-enoyl-CoA reductase: 124653129, 124653287, 124656488, 124657595.
trans-Dec-2-enoyl-CoA <=> Decanoyl-CoA. Decanoyl-CoA + NADP+ <=> trans-Dec-2-enoyl-CoA + NADPH + H+ (R04753, EC 1.3.1.38). Catalysed by mitochondrial enoyl-[acyl-carrier protein] reductase / trans-2-enoyl-CoA reductase: 124653129, 124653287, 124656488, 124657595.
2-trans-Dodecenoyl-CoA <=> Lauroyl-CoA. Lauroyl-CoA + NADP+ <=> 2-trans-Dodecenoyl-CoA + NADPH + H+ (R03856, EC 1.3.1.38). Catalysed by mitochondrial enoyl-[acyl-carrier protein] reductase / trans-2-enoyl-CoA reductase: 124653129, 124653287, 124656488, 124657595.
trans-Tetradec-2-enoyl-CoA <=> Tetradecanoyl-CoA. Tetradecanoyl-CoA + NADP+ <=> trans-Tetradec-2-enoyl-CoA + NADPH + H+ (R03989, EC 1.3.1.38). Catalysed by mitochondrial enoyl-[acyl-carrier protein] reductase / trans-2-enoyl-CoA reductase: 124653129, 124653287, 124656488, 124657595.
trans-Hexadec-2-enoyl-CoA <=> Palmitoyl-CoA. Palmitoyl-CoA + NADP+ <=> trans-Hexadec-2-enoyl-CoA + NADPH + H+ (R01278, EC 1.3.1.38). Catalysed by mitochondrial enoyl-[acyl-carrier protein] reductase / trans-2-enoyl-CoA reductase: 124653129, 124653287, 124656488, 124657595.
trans,trans-Farnesyl diphosphate <=> Presqualene diphosphate. 2 trans,trans-Farnesyl diphosphate <=> Diphosphate + Presqualene diphosphate (R00702, EC 2.5.1.21). Catalysed by farnesyl-diphosphate farnesyltransferase: 124704619.
Presqualene diphosphate <=> Squalene. Presqualene diphosphate + NADPH + H+ <=> Diphosphate + Squalene + NADP+ (R02872, EC 2.5.1.21). Catalysed by farnesyl-diphosphate farnesyltransferase: 124704619.
Squalene <=> (S)-2,3-Epoxysqualene. Squalene + Oxygen + [Reduced NADPH---hemoprotein reductase] <=> (S)-2,3-Epoxysqualene + [Oxidized NADPH---hemoprotein reductase] + H2O (R02874, EC 1.14.14.17). Catalysed by squalene monooxygenase: 124695081.
4,4-Dimethyl-5alpha-cholesta-8,14,24-trien-3beta-ol <=> 14-Demethyllanosterol. 14-Demethyllanosterol + NADP+ <=> 4,4-Dimethyl-5alpha-cholesta-8,14,24-trien-3beta-ol + NADPH + H+ (R05639, EC 1.3.1.70). Catalysed by Delta14-sterol reductase: 124649409.
Zymosterol <=> Fecosterol. S-Adenosyl-L-methionine + Zymosterol <=> S-Adenosyl-L-homocysteine + Fecosterol (R04427, EC 2.1.1.41). Catalysed by sterol 24-C-methyltransferase: 124674874, 124674972, 124697778.
Succinate semialdehyde <=> 4-Hydroxybutanoic acid. 4-Hydroxybutanoic acid + NADP+ <=> Succinate semialdehyde + H+ + NADPH (R09281, EC 1.1.1.-). Catalysed by glyoxylate/succinic semialdehyde reductase: 124665867, 124692083, 124692410.
5alpha-Cholest-8-en-3beta-ol <=> Lathosterol. Lathosterol <=> 5alpha-Cholest-8-en-3beta-ol (R03353, EC 5.3.3.5). Catalysed by cholestenol Delta-isomerase: 124659694, 124670049.
Vindoline + Catharanthine <=> 3',4'-Anhydrovinblastine (R05858). Catalysed by peroxidase PRX1: 124667398.
Citrate <=> Acetyl-CoA. ATP + Citrate + CoA <=> ADP + Orthophosphate + Acetyl-CoA + Oxaloacetate (R00352, EC 2.3.3.8). Catalysed by ATP citrate (pro-S)-lyase: 124653819, 124660399, 124660799, 124703122, 124703138.
2-Oxoglutarate <=> L-Glutamate. L-Glutamate + NADP+ + H2O <=> 2-Oxoglutarate + Ammonia + NADPH + H+ (R00248, EC 1.4.1.3, 1.4.1.4). Catalysed by glutamate dehydrogenase (NAD(P)+): 124674443, 124674553, 124704584; glutamate dehydrogenase (NADP+): 124703854.
S-Adenosyl-L-methionine <=> S-Adenosylmethioninamine. S-Adenosyl-L-methionine + H+ <=> S-Adenosylmethioninamine + CO2 (R00178, EC 4.1.1.50). Catalysed by S-adenosylmethionine decarboxylase: 124653979.
5'-Methylthioadenosine <=> 5-Methylthio-D-ribose. 5'-Methylthioadenosine + H2O <=> Adenine + 5-Methylthio-D-ribose (R01401, EC 3.2.2.16). Catalysed by 5'-methylthioadenosine nucleosidase: 124684921.
5-Methylthio-D-ribose <=> S-Methyl-5-thio-D-ribose 1-phosphate. ATP + 5-Methylthio-D-ribose <=> ADP + S-Methyl-5-thio-D-ribose 1-phosphate (R04143, EC 2.7.1.100). Catalysed by 5-methylthioribose kinase: 124675669.
S-Methyl-5-thio-D-ribulose 1-phosphate <=> 2,3-Diketo-5-methylthiopentyl-1-phosphate. S-Methyl-5-thio-D-ribulose 1-phosphate <=> 2,3-Diketo-5-methylthiopentyl-1-phosphate + H2O (R07392, EC 4.2.1.109). Catalysed by methylthioribulose 1-phosphate dehydratase / enolase-phosphatase E1: 124666797.
2,3-Diketo-5-methylthiopentyl-1-phosphate <=> 1,2-Dihydroxy-5-(methylthio)pent-1-en-3-one. 2,3-Diketo-5-methylthiopentyl-1-phosphate + H2O <=> 1,2-Dihydroxy-5-(methylthio)pent-1-en-3-one + Orthophosphate (R07395, EC 3.1.3.77). Catalysed by methylthioribulose 1-phosphate dehydratase / enolase-phosphatase E1: 124666797.
4-Methylthio-2-oxobutanoic acid <=> L-Methionine. 4-Methylthio-2-oxobutanoic acid + L-Glutamate <=> L-Methionine + 2-Oxoglutarate (R07396, EC 2.6.1.5). Catalysed by tyrosine aminotransferase: 124664043, 124685390, 124685425, 124688665, 124693351, 124698943, 124702608, 124703070.
Geranylgeranyl diphosphate <=> ent-Copalyl diphosphate (R02068, EC 5.5.1.13). Catalysed by ent-copalyl diphosphate synthase: 124650524.
ent-Copalyl diphosphate <=> ent-Kaurene. ent-Copalyl diphosphate <=> ent-Kaurene + Diphosphate (R05092, EC 4.2.3.19). Catalysed by ent-kaurene synthase: 124694643, 124704756.
Uroporphyrinogen III <=> Precorrin 2. 2 S-Adenosyl-L-methionine + Uroporphyrinogen III <=> 2 S-Adenosyl-L-homocysteine + Precorrin 2 (R03194, EC 2.1.1.107). Catalysed by uroporphyrin-III C-methyltransferase: 124661575.
9,15,9'-tricis-zeta-Carotene <=> 9,9'-dicis-zeta-Carotene (R09655, EC 5.2.1.12). Catalysed by zeta-carotene isomerase: 124662880.
9,9'-dicis-zeta-Carotene <=> 7,9,9'-tricis-Neurosporene. 9,9'-dicis-zeta-Carotene + Quinone <=> 7,9,9'-tricis-Neurosporene + Hydroquinone (R09656, EC 1.3.5.6). Catalysed by zeta-carotene desaturase: 124674719.
7,9,9'-tricis-Neurosporene <=> 7,9,7',9'-tetracis-Lycopene. 7,9,9'-tricis-Neurosporene + Quinone <=> 7,9,7',9'-tetracis-Lycopene + Hydroquinone (R09658, EC 1.3.5.6). Catalysed by zeta-carotene desaturase: 124674719.
7,9,7',9'-tetracis-Lycopene <=> Lycopene (R07512, EC 5.2.1.13). Catalysed by prolycopene isomerase: 124681557.
all-trans-zeta-Carotene <=> all-trans-Neurosporene. all-trans-zeta-Carotene + Reduced acceptor + Oxygen <=> all-trans-Neurosporene + 2 H2O + Acceptor (R04798, EC 1.3.5.6). Catalysed by zeta-carotene desaturase: 124674719.
all-trans-Neurosporene <=> Lycopene. all-trans-Neurosporene + Reduced acceptor + Oxygen <=> Lycopene + Acceptor + 2 H2O (R04800, EC 1.3.5.6). Catalysed by zeta-carotene desaturase: 124674719.
Isopentenyl phosphate <=> Isopentenyl diphosphate. ATP + Isopentenyl phosphate <=> ADP + Isopentenyl diphosphate (R10093, EC 2.7.4.26). Catalysed by isopentenyl phosphate kinase: 124660852, 124663156, 124667919, 124690211.
UDP-N-acetyl-alpha-D-glucosamine <=> UDP-3-O-(3-hydroxytetradecanoyl)-N-acetylglucosamine. (3R)-3-Hydroxytetradecanoyl-[acyl-carrier protein] + UDP-N-acetyl-alpha-D-glucosamine <=> Acyl-carrier protein + UDP-3-O-(3-hydroxytetradecanoyl)-N-acetylglucosamine (R04567, EC 2.3.1.129). Catalysed by UDP-N-acetylglucosamine acyltransferase: 124661550.
UDP-3-O-(3-hydroxytetradecanoyl)-N-acetylglucosamine <=> UDP-3-O-(3-hydroxytetradecanoyl)-D-glucosamine. UDP-3-O-(3-hydroxytetradecanoyl)-N-acetylglucosamine + H2O <=> UDP-3-O-(3-hydroxytetradecanoyl)-D-glucosamine + Acetate (R04587, EC 3.5.1.108). Catalysed by UDP-3-O-[3-hydroxymyristoyl] N-acetylglucosamine deacetylase: 124696979.
Lipid A disaccharide <=> 2,3,2'3'-Tetrakis(3-hydroxytetradecanoyl)-D-glucosaminyl-1,6-beta-D-glucosamine 1,4'-bisphosphate. ATP + Lipid A disaccharide <=> ADP + 2,3,2'3'-Tetrakis(3-hydroxytetradecanoyl)-D-glucosaminyl-1,6-beta-D-glucosamine 1,4'-bisphosphate (R04657, EC 2.7.1.130). Catalysed by tetraacyldisaccharide 4'-kinase: 124677762.
2,3,2'3'-Tetrakis(3-hydroxytetradecanoyl)-D-glucosaminyl-1,6-beta-D-glucosamine 1,4'-bisphosphate <=> 3-Deoxy-D-manno-octulosonyl-lipid IV(A). 2,3,2'3'-Tetrakis(3-hydroxytetradecanoyl)-D-glucosaminyl-1,6-beta-D-glucosamine 1,4'-bisphosphate + CMP-3-deoxy-D-manno-octulosonate <=> 3-Deoxy-D-manno-octulosonyl-lipid IV(A) + CMP (R04658, EC 2.4.99.12). Catalysed by 3-deoxy-D-manno-octulosonic-acid transferase: 124660314.
3-Deoxy-D-manno-octulosonyl-lipid IV(A) <=> KDO2-lipid IVA. 3-Deoxy-D-manno-octulosonyl-lipid IV(A) + CMP-3-deoxy-D-manno-octulosonate <=> KDO2-lipid IVA + CMP (R05074, EC 2.4.99.13). Catalysed by 3-deoxy-D-manno-octulosonic-acid transferase: 124660314.
L-Glutamate <=> L-Glutamyl-tRNA(Glu). tRNA(Glu) + L-Glutamate + ATP <=> L-Glutamyl-tRNA(Glu) + Diphosphate + AMP (R05578, EC 6.1.1.17). Catalysed by glutamyl-tRNA synthetase: 124660933, 124661796, 124691657, 124692710.
(S)-4-Amino-5-oxopentanoate <=> 5-Aminolevulinate. 5-Aminolevulinate <=> (S)-4-Amino-5-oxopentanoate (R02272, EC 5.4.3.8). Catalysed by glutamate-1-semialdehyde 2,1-aminomutase: 124703468.
5-Aminolevulinate <=> Porphobilinogen. 2 5-Aminolevulinate <=> Porphobilinogen + 2 H2O (R00036, EC 4.2.1.24). Catalysed by porphobilinogen synthase: 124697807.
Dodecanoyl-[acyl-carrier protein] <=> Dodecanoic acid. Dodecanoyl-[acyl-carrier protein] + H2O <=> Acyl-carrier protein + Dodecanoic acid (R04014, EC 3.1.2.14, 3.1.2.21). Catalysed by fatty acyl-ACP thioesterase B: 124672830.
(+)-Pinoresinol <=> Lariciresinol. Lariciresinol + NADP+ <=> (+)-Pinoresinol + NADPH + H+ (R10225, EC 1.23.1.1). Catalysed by pinoresinol/lariciresinol reductase: 124675818.
Lariciresinol <=> Secoisolariciresinol. Secoisolariciresinol + NADP+ <=> Lariciresinol + NADPH + H+ (R10226, EC 1.23.1.2). Catalysed by pinoresinol/lariciresinol reductase: 124675818.
D-Glucuronate <=> L-Gulonate. L-Gulonate + NADP+ <=> D-Glucuronate + NADPH + H+ (R01481, EC 1.1.1.2). Catalysed by alcohol dehydrogenase (NADP+): 124650478, 124659141, 124659142, 124660753, 124662373, 124665343, 124665681, 124707591, 124707592, 124707593, 124707594, 124707595, 124708481, 124708496.
(GlcNAc)3 (Man)3 (Asn)1 <=> (GlcNAc)4 (Man)3 (Asn)1. UDP-N-acetyl-D-glucosamine + G00014 <=> UDP + G00015 (R05985, EC 2.4.1.143). Catalysed by alpha-1,6-mannosyl-glycoprotein beta-1,2-N-acetylglucosaminyltransferase: 124659499.
(GlcNAc)4 (Man)3 (Asn)1 <=> (GlcNAc)5 (Man)3 (Asn)1. UDP-N-acetyl-D-glucosamine + G00015 <=> UDP + G00019 (R05986, EC 2.4.1.144). Catalysed by beta-1,4-mannosyl-glycoprotein beta-1,4-N-acetylglucosaminyltransferase: 124654474, 124655080, 124692726.
(GlcA)2 (GlcNAc)2 (S)2 <=> (GlcA)2 (GlcNAc)1 (S)2. G13038 + H2O <=> G13039 + N-Acetyl-D-glucosamine (R07816, EC 3.2.1.50). Catalysed by alpha-N-acetylglucosaminidase: 124671219.
5-Carboxy-2-pentenoyl-CoA <=> (3S)-3-Hydroxyadipyl-CoA. 5-Carboxy-2-pentenoyl-CoA + H2O <=> (3S)-3-Hydroxyadipyl-CoA (R06942, EC 4.2.1.17). Catalysed by enoyl-CoA hydratase: 124681296, 124698236, 124702337, 124702340.
(3S)-3-Hydroxyadipyl-CoA <=> 3-Oxoadipyl-CoA. (3S)-3-Hydroxyadipyl-CoA + NAD+ <=> 3-Oxoadipyl-CoA + NADH + H+ (R06941, EC 1.1.1.157). Catalysed by 3-hydroxybutyryl-CoA dehydrogenase: 124666193, 124680834.
3,4-Dihydroxy-L-phenylalanine <=> 4,5-seco-Dopa. 3,4-Dihydroxy-L-phenylalanine + Oxygen <=> 4,5-seco-Dopa (R08836, EC 1.13.11.-). Catalysed by 4,5-DOPA dioxygenase extradiol: 124665899.
(2S,3R)-3-Hydroxybutane-1,2,3-tricarboxylate <=> Succinate. (2S,3R)-3-Hydroxybutane-1,2,3-tricarboxylate <=> Pyruvate + Succinate (R00409, EC 4.1.3.30). Catalysed by isocitrate/methylisocitrate lyase: 124669303.
6-Deoxotyphasterol <=> 6-Deoxocastasterone. 6-Deoxotyphasterol + NADPH + H+ + Oxygen <=> 6-Deoxocastasterone + NADP+ + H2O (R07474, EC 1.14.-.-). Catalysed by typhasterol/6-deoxotyphasterol 2alpha-hydroxylase: 124669345.
6-Deoxocastasterone <=> 6alpha-Hydroxycastasterone. 6-Deoxocastasterone + Oxygen + [Reduced NADPH---hemoprotein reductase] <=> 6alpha-Hydroxycastasterone + H2O + [Oxidized NADPH---hemoprotein reductase] (R07450, EC 1.14.14.179). Catalysed by brassinosteroid 6-oxygenase: 124674413.
6alpha-Hydroxycastasterone <=> Castasterone. 6alpha-Hydroxycastasterone + Oxygen + [Reduced NADPH---hemoprotein reductase] <=> Castasterone + 2 H2O + [Oxidized NADPH---hemoprotein reductase] (R07451, EC 1.14.14.179). Catalysed by brassinosteroid 6-oxygenase: 124674413.
Indoleglycerol phosphate <=> Indole. Indoleglycerol phosphate <=> Indole + D-Glyceraldehyde 3-phosphate (R02340, EC 4.1.2.8, 4.2.1.20). Catalysed by tryptophan synthase alpha chain: 124676734, 124700270, 124704551; tryptophan synthase beta chain: 124690004; tryptophan synthase beta chain: 124683966, 124696334; indole-3-glycerol-phosphate lyase: 124654080, 124697207, 124697689, 124697690, 124700269, 124700830, 124700832, 124700850.
Indolin-2-one <=> 3-Hydroxyindolin-2-one. Indolin-2-one + [Reduced NADPH---hemoprotein reductase] + Oxygen <=> 3-Hydroxyindolin-2-one + [Oxidized NADPH---hemoprotein reductase] + H2O (R07421, EC 1.14.14.157). Catalysed by indolin-2-one monooxygenase: 124674585, 124677106.
DIBOA <=> DIBOA-glucoside. UDP-glucose + DIBOA <=> UDP + DIBOA-glucoside (R07426, EC 2.4.1.202). Catalysed by UDP-glucosyltransferase BX8/BX9: 124681485.
Nicotianamine <=> 3''-Deamino-3''-oxonicotianamine. Nicotianamine + 2-Oxoglutarate <=> 3''-Deamino-3''-oxonicotianamine + L-Glutamate (R07277, EC 2.6.1.80). Catalysed by nicotianamine aminotransferase: 124678253, 124705925.
Acetate <=> Acetyl-CoA. ATP + Acetate + CoA <=> AMP + Diphosphate + Acetyl-CoA (R00235, EC 6.2.1.1). Catalysed by acetyl-CoA synthetase: 124669167, 124692316; acetate/butyrate---CoA ligase: 124702210, 124702211, 124702227, 124702228.
L-Gulono-1,4-lactone <=> L-xylo-Hexulonolactone. L-Gulono-1,4-lactone + Oxygen <=> L-xylo-Hexulonolactone + Hydrogen peroxide (R03184, EC 1.1.3.8). Catalysed by L-gulonolactone oxidase: 124653243.
Formate + Tetrahydrofolate <=> 10-Formyltetrahydrofolate. Tetrahydrofolate + Formate + ATP <=> ADP + Orthophosphate + 10-Formyltetrahydrofolate (R00943, EC 6.3.4.3). Catalysed by formate--tetrahydrofolate ligase: 124651206.
5,10-Methylenetetrahydrofolate <=> 5-Methyltetrahydrofolate. 5-Methyltetrahydrofolate + NAD+ <=> 5,10-Methylenetetrahydrofolate + NADH + H+ (R07168, EC 1.5.1.54). Catalysed by methylenetetrahydrofolate reductase (NADH): 124680777.
2-Oxo-3-hydroxy-4-phosphobutanoate <=> O-Phospho-4-hydroxy-L-threonine. O-Phospho-4-hydroxy-L-threonine + 2-Oxoglutarate <=> 2-Oxo-3-hydroxy-4-phosphobutanoate + L-Glutamate (R05085, EC 2.6.1.52). Catalysed by phosphoserine aminotransferase: 124701473.
D-Glyceraldehyde 3-phosphate <=> 3-Phospho-D-glycerate. D-Glyceraldehyde 3-phosphate + NADP+ + H2O <=> 3-Phospho-D-glycerate + NADPH + H+ (R01058, EC 1.2.1.9). Catalysed by glyceraldehyde-3-phosphate dehydrogenase (NADP+): 124682449.
2-trans,6-trans-Farnesal <=> Farnesoic acid. 2-trans,6-trans-Farnesal + NAD+ + H2O <=> Farnesoic acid + NADH + H+ (R08146, EC 1.2.1.3). Catalysed by aldehyde dehydrogenase (NAD+): 124651603, 124652385, 124676766, 124676847, 124685338, 124687486, 124687521, 124688244, 124692476, 124707393.
Carbamoyl phosphate <=> N-Carbamoyl-L-aspartate. Carbamoyl phosphate + L-Aspartate <=> Orthophosphate + N-Carbamoyl-L-aspartate (R01397, EC 2.1.3.2). Catalysed by aspartate carbamoyltransferase catalytic subunit: 124682629, 124682822.
N-Carbamoyl-L-aspartate <=> (S)-Dihydroorotate. (S)-Dihydroorotate + H2O <=> N-Carbamoyl-L-aspartate (R01993, EC 3.5.2.3). Catalysed by dihydroorotase: 124665289.
(S)-Dihydroorotate <=> Orotate. (S)-Dihydroorotate + Quinone <=> Orotate + Hydroquinone (R01868, EC 1.3.5.2). Catalysed by dihydroorotate dehydrogenase: 124671091, 124674041, 124676786.
Orotate + 5-Phospho-alpha-D-ribose 1-diphosphate <=> Orotidine 5'-phosphate. Orotidine 5'-phosphate + Diphosphate <=> Orotate + 5-Phospho-alpha-D-ribose 1-diphosphate (R01870, EC 2.4.2.10). Catalysed by uridine monophosphate synthetase: 124665767, 124665768, 124667189, 124667248.
Orotidine 5'-phosphate <=> UMP. Orotidine 5'-phosphate <=> UMP + CO2 (R00965, EC 4.1.1.23). Catalysed by uridine monophosphate synthetase: 124665767, 124665768, 124667189, 124667248.
L-Threonine <=> 2-Oxobutanoate. L-Threonine <=> 2-Oxobutanoate + Ammonia (R00996, EC 4.3.1.19). Catalysed by threonine dehydratase: 124704077.
L-Tyrosine <=> Tyramine. L-Tyrosine <=> Tyramine + CO2 (R00736, EC 4.1.1.28). Catalysed by aromatic-L-amino-acid/L-tryptophan decarboxylase: 124654969, 124654976, 124654986, 124654996, 124658894, 124677694, 124678760, 124680876, 124683164, 124686961, 124689943.
(2R)-3-Sulfolactate <=> 3-Sulfopyruvate. (2R)-3-Sulfolactate + NAD+ <=> 3-Sulfopyruvate + NADH + H+ (R07136, EC 1.1.1.37). Catalysed by malate dehydrogenase: 124674218, 124676183, 124705569; malate dehydrogenase: 124652233, 124652279, 124660575, 124682611, 124682638, 124704425, 124706054, 124707041.
p-Coumaroyl-CoA <=> Naringenin chalcone. p-Coumaroyl-CoA + 3 Malonyl-CoA <=> Naringenin chalcone + 4 CoA + 3 CO2 (R01613, EC 2.3.1.74). Catalysed by chalcone synthase: 124648760, 124702831, 124704392.
(S)-4-Hydroxymandelonitrile <=> Dhurrin. UDP-glucose + (S)-4-Hydroxymandelonitrile <=> UDP + Dhurrin (R04296, EC 2.4.1.85). Catalysed by cyanohydrin beta-glucosyltransferase: 124698522.
8-Amino-7-(carboxyamino)nonanoate <=> Dethiobiotin. 8-Amino-7-(carboxyamino)nonanoate + ATP <=> Dethiobiotin + ADP + Orthophosphate (R12934, EC 6.3.3.3). Catalysed by bifunctional dethiobiotin synthetase / spermidine---8-amino-7-oxononanoate transaminase: 124686122.
GDP-mannose <=> GDP-4-dehydro-6-deoxy-D-mannose. GDP-mannose <=> GDP-4-dehydro-6-deoxy-D-mannose + H2O (R00888, EC 4.2.1.47). Catalysed by GDPmannose 4,6-dehydratase: 124703719, 124705108.
Testosterone <=> Dihydrotestosterone. Dihydrotestosterone + NADP+ <=> Testosterone + NADPH + H+ (R02497, EC 1.3.1.22). Catalysed by 3-oxo-5-alpha-steroid 4-dehydrogenase 3 / polyprenol reductase: 124676635.
1D-myo-Inositol 3-phosphate <=> myo-Inositol. 1D-myo-Inositol 3-phosphate + H2O <=> myo-Inositol + Orthophosphate (R01187, EC 3.1.3.25). Catalysed by myo-inositol-1(or 4)-monophosphatase: 124691767; inositol-phosphate phosphatase / L-galactose 1-phosphate phosphatase: 124698732; inositol-phosphate phosphatase / L-galactose 1-phosphate phosphatase / histidinol-phosphatase: 124665501.
L-Arginine <=> Agmatine. L-Arginine <=> Agmatine + CO2 (R00566, EC 4.1.1.19). Catalysed by arginine decarboxylase: 124684984.
N4-Acetylaminobutanal <=> 4-Acetamidobutanoate. N4-Acetylaminobutanal + NAD+ + H2O <=> 4-Acetamidobutanoate + NADH + H+ (R05050, EC 1.2.1.3). Catalysed by aldehyde dehydrogenase (NAD+): 124651603, 124652385, 124676766, 124676847, 124685338, 124687486, 124687521, 124688244, 124692476, 124707393; aldehyde dehydrogenase family 7 member A1: 124652846, 124657737.
3-Deoxy-D-manno-octulosonate <=> CMP-3-deoxy-D-manno-octulosonate. CTP + 3-Deoxy-D-manno-octulosonate <=> Diphosphate + CMP-3-deoxy-D-manno-octulosonate (R03351, EC 2.7.7.38). Catalysed by 3-deoxy-manno-octulosonate cytidylyltransferase (CMP-KDO synthetase): 124649597.
5-Hydroxy-L-tryptophan <=> Serotonin. 5-Hydroxy-L-tryptophan <=> Serotonin + CO2 (R02701, EC 4.1.1.28). Catalysed by aromatic-L-amino-acid/L-tryptophan decarboxylase: 124654969, 124654976, 124654986, 124654996, 124658894, 124677694, 124678760, 124680876, 124683164, 124686961, 124689943.
3,4-Dihydroxy-L-phenylalanine <=> Dopamine. 3,4-Dihydroxy-L-phenylalanine <=> Dopamine + CO2 (R02080, EC 4.1.1.28). Catalysed by aromatic-L-amino-acid/L-tryptophan decarboxylase: 124654969, 124654976, 124654986, 124654996, 124658894, 124677694, 124678760, 124680876, 124683164, 124686961, 124689943.
Xanthoxin <=> Abscisic aldehyde. Xanthoxin + NAD+ <=> Abscisic aldehyde + NADH + H+ (R06954, EC 1.1.1.288). Catalysed by xanthoxin dehydrogenase: 124701005.
Adenylyl sulfate <=> 3'-Phosphoadenylyl sulfate. ATP + Adenylyl sulfate <=> ADP + 3'-Phosphoadenylyl sulfate (R00509, EC 2.7.1.25). Catalysed by adenylylsulfate kinase: 124673643, 124675470, 124696112, 124696428, 124699002, 124699006; 3'-phosphoadenosine 5'-phosphosulfate synthase: 124672134, 124679324, 124697479, 124704285.
Octanoyl-[acp] <=> [Glycine cleavage system H]-N6-octanoyl-L-lysine. Octanoyl-[acp] + Glycine cleavage system H <=> [Glycine cleavage system H]-N6-octanoyl-L-lysine + Acyl-carrier protein (R12428, EC 2.3.1.181). Catalysed by lipoyl(octanoyl) transferase 2: 124663140.
2,5-Dioxopentanoate <=> 2-Oxoglutarate. 2,5-Dioxopentanoate + NADP+ + H2O <=> 2-Oxoglutarate + NADPH + H+ (R00264, EC 1.2.1.3). Catalysed by aldehyde dehydrogenase (NAD+): 124651603, 124652385, 124676766, 124676847, 124685338, 124687486, 124687521, 124688244, 124692476, 124707393.
L-Ornithine <=> L-Glutamate 5-semialdehyde. L-Ornithine + 2-Oxoglutarate <=> L-Glutamate 5-semialdehyde + L-Glutamate (R00667, EC 2.6.1.13). Catalysed by ornithine--oxo-acid transaminase: 124703801.
GMP <=> Guanosine. GMP + H2O <=> Guanosine + Orthophosphate (R01227, EC 3.1.3.5). Catalysed by 5'/3'-nucleotidase: 124665406, 124677566.
S-Adenosyl-L-methionine <=> 1-Aminocyclopropane-1-carboxylate. S-Adenosyl-L-methionine <=> 1-Aminocyclopropane-1-carboxylate + 5'-Methylthioadenosine (R00179, EC 4.4.1.14). Catalysed by 1-aminocyclopropane-1-carboxylate synthase: 124647295, 124647317, 124664887, 124668272, 124699235, 124700420; 1-aminocyclopropane-1-carboxylate synthase 1/2/6: 124675586.
L-Arogenate <=> L-Tyrosine. L-Arogenate + NADP+ <=> L-Tyrosine + CO2 + NADPH + H+ (R00733, EC 1.3.1.78). Catalysed by arogenate dehydrogenase (NADP+), plant: 124647459, 124657598, 124683345, 124684069.
alpha-D-Glucose 6-phosphate <=> D-Glucose 1-phosphate. D-Glucose 1-phosphate <=> alpha-D-Glucose 6-phosphate (R00959, EC 5.4.2.2). Catalysed by phosphoglucomutase: 124649971, 124704075, 124704092.
Choline <=> Choline phosphate. ATP + Choline <=> ADP + Choline phosphate (R01021, EC 2.7.1.32). Catalysed by choline/ethanolamine kinase: 124659387.
L-Glutamate 5-semialdehyde <=> L-Glutamate. L-Glutamate 5-semialdehyde + NADP+ + H2O <=> L-Glutamate + NADPH + H+ (R13148, EC 1.2.1.88). Catalysed by 1-pyrroline-5-carboxylate dehydrogenase: 124707233.
UDP-glucuronate <=> UDP-D-xylose. UDP-glucuronate <=> UDP-D-xylose + CO2 (R01384, EC 4.1.1.35). Catalysed by UDP-glucuronate decarboxylase: 124665276, 124677057, 124677123, 124702109, 124706727; UDP-apiose/xylose synthase: 124660508.
UDP-glucose <=> UDP-4-dehydro-6-deoxy-D-glucose. UDP-glucose <=> UDP-4-dehydro-6-deoxy-D-glucose + H2O (R00293, EC 4.2.1.76). Catalysed by UDP-glucose 4,6-dehydratase: 124647306, 124653948, 124692099.
myo-Inositol <=> D-Glucuronate. myo-Inositol + Oxygen <=> D-Glucuronate + H2O (R01184, EC 1.13.99.1). Catalysed by inositol oxygenase: 124693675.
Betaine aldehyde <=> Betaine. Betaine aldehyde + NAD+ + H2O <=> Betaine + NADH + 2 H+ (R02565, EC 1.2.1.8). Catalysed by aldehyde dehydrogenase family 7 member A1: 124652846, 124657737.
Betaine aldehyde <=> Betaine. Betaine aldehyde + NADP+ + H2O <=> Betaine + NADPH + 2 H+ (R02566, EC 1.2.1.8). Catalysed by aldehyde dehydrogenase family 7 member A1: 124652846, 124657737.
Starch <=> D-Glucose 1-phosphate. Starch + Orthophosphate <=> Amylose + D-Glucose 1-phosphate (R02111, EC 2.4.1.1). Catalysed by 4-alpha-glucanotransferase: 124673994.
D-Glucose 1-phosphate <=> D-Glucose 6-phosphate (R08639, EC 5.4.2.2). Catalysed by phosphoglucomutase: 124649971, 124704075, 124704092.
p-Coumaroyl-CoA <=> Isoliquiritigenin. p-Coumaroyl-CoA + 3 Malonyl-CoA + NADPH + H+ <=> Isoliquiritigenin + 4 CoA + 3 CO2 + NADP+ + H2O (R06568, EC 2.3.1.170). Catalysed by chalcone synthase: 124648760, 124702831, 124704392.
Homogentisate + all-trans-Nonaprenyl diphosphate <=> 2-Methyl-6-solanyl-1,4-benzoquinol. Homogentisate + all-trans-Nonaprenyl diphosphate <=> 2-Methyl-6-solanyl-1,4-benzoquinol + Diphosphate + CO2 (R08782, EC 2.5.1.117). Catalysed by homogentisate solanesyltransferase: 124707218.
L-Arabinose <=> beta-L-Arabinose 1-phosphate. ATP + L-Arabinose <=> ADP + beta-L-Arabinose 1-phosphate (R01754, EC 2.7.1.46). Catalysed by L-arabinokinase: 124689238.
UDP-glucuronate <=> UDP-D-galacturonate (R01385, EC 5.1.3.6). Catalysed by UDP-glucuronate 4-epimerase: 124649365, 124653492, 124653557, 124693362, 124697644.
Hexadecanoic acid <=> Palmitoyl-CoA. ATP + Hexadecanoic acid + CoA <=> AMP + Palmitoyl-CoA + Diphosphate (R01280, EC 6.2.1.3). Catalysed by long-chain-fatty-acid---CoA ligase: 124651856, 124652011, 124652346, 124652990, 124655819, 124669642, 124680645, 124680754, 124683024, 124692226, 124696262, 124698810, 124698812, 124699397, 124699716, 124704057, 124708069.
Ubiquinone + NADH + H+ => Ubiquinol + NAD+. Ubiquinone + NADH + H+ + 4 H+ <=> Ubiquinol + NAD+ + 4 H+ (R11945, EC 7.1.1.2). Catalysed by NADH dehydrogenase (ubiquinone) Fe-S protein 8: 124703859; NADH dehydrogenase (ubiquinone) flavoprotein 1: 124680435; NADH dehydrogenase (ubiquinone) flavoprotein 2: 124707327; NAD(P)H-quinone oxidoreductase subunit 2: 124680525; NAD(P)H-quinone oxidoreductase subunit 4: 124669606.
Ubiquinone + Succinate <=> Ubiquinol + Fumarate (R13223, EC 1.3.5.1). Catalysed by succinate dehydrogenase (ubiquinone) flavoprotein subunit: 124670420, 124702796, 124704442; succinate dehydrogenase (ubiquinone) iron-sulfur subunit: 124654774, 124654791, 124690592, 124697378.
D-Ribose 5-phosphate <=> 5-Phospho-alpha-D-ribose 1-diphosphate. ATP + D-Ribose 5-phosphate <=> AMP + 5-Phospho-alpha-D-ribose 1-diphosphate (R01049, EC 2.7.6.1). Catalysed by ribose-phosphate pyrophosphokinase: 124660285, 124660650, 124681733, 124691368, 124692008, 124701167.
(Glc)3 (GlcNAc)2 (Man)9 (PP-Dol)1 + Protein asparagine <=> Dolichyl diphosphate + (Glc)3 (GlcNAc)2 (Man)9 (Asn)1. Protein asparagine + G00008 <=> Dolichyl diphosphate + G00009 (R05976, EC 2.4.99.18). Catalysed by dolichyl-diphosphooligosaccharide---protein glycosyltransferase: 124661632, 124673880, 124706833; dolichyl-diphosphooligosaccharide---protein glycosyltransferase subunit 2 (ribophorin II): 124665671; dolichyl-diphosphooligosaccharide---protein glycosyltransferase subunit DDOST/WBP1: 124680363.
